Phospholipid Biosynthesis in Yarrowia lipolytica CLIB122
Subsystem of Kavšček2015 - Genome-scale metabolic model of Yarrowia lipolytica (iMK735) (27410/group-assingment-team-10), a genome-scale metabolic model of Yarrowia lipolytica CLIB122. It holds 35 reactions and 25 genes.

reaction | equation | compartment | EC | gene rule | PMID
CHOLK: Choline kinase | ATP + Choline -> ADP + Choline phosphate + H | cytosol | 2.7.1.32 | YALI0E16907g | -
CHLPCTD: choline phosphate cytididyltransferase | Choline phosphate + CTP + H -> CDPcholine + Diphosphate | cytosol | 2.7.7.15 | YALI0D18271g | -
DAGCPT_SC: diacylglycerol cholinephosphotransferase yeast specific | 0.01 1 2 Diacylglycerol yeast specific + CDPcholine -> CMP + H + 0.01 Phosphatidylcholine yeast specific | cytosol | 2.7.8.2 | YALI0C10989g | -
DASYNm_SC: CDP Diacylglycerol synthetase yeast specific mitochondrial | CTP + H + 0.01 Phosphatidate yeast specific <-> 0.01 CDPdiacylglycerol yeast specific + Diphosphate | mitochondria | 2.7.7.41 | YALI0E14443g | -
CDPDGPm_SC: CDP diacylglycerol serine O phosphatidyltransferae yeast specific mitochondrial | 0.01 CDPdiacylglycerol yeast specific + Glycerol 3 phosphate <-> CMP + H + 0.01 Phosphatidylglycerophosphate yeast specific | mitochondria | 2.7.8.8 | YALI0E14102g | -
PGPPAm_SC: phosphatidylglycerol phosphate phosphatase A yeast specific mitochondrial | H2O + 0.01 Phosphatidylglycerophosphate yeast specific -> 0.01 Phosphatidylglycerol yeast specific + Phosphate | mitochondria | 3.1.3.27 | - | -
CLPNSm_SC: cardiolipin synthase yeast specific mitochondrial | 0.01 CDPdiacylglycerol yeast specific + 0.01 Phosphatidylglycerol yeast specific -> 0.01 Cardiolipin yeast specific + CMP + H | mitochondria | 2.7.8.5 | YALI0F23837g | -
PSERSm_SC: phosphatidylserine synthase yeast specific mitochondrial | 0.01 CDPdiacylglycerol yeast specific + L Serine <-> CMP + H + 0.01 phosphatidylserine yeast specific | mitochondria | 2.7.8.8 | YALI0D08514g | -
PSERDm_SC: phosphatidylserine decarboxylase yeast specific mitochondrial | H + 0.01 phosphatidylserine yeast specific -> CO2 + 0.01 phosphatidylethanolamine yeast specific | mitochondria | 4.1.1.65 | YALI0D03480g or YALI0D21604g | -
ETHAK: Ethanolamine kinase | ATP + Ethanolamine -> ADP + Ethanolamine phosphate + H | cytosol | 2.7.1.82 | YALI0B09515g | -
PETHCT: phosphoethanolamine cytidyltransferase | CTP + Ethanolamine phosphate + H -> CDPethanolamine + Diphosphate | cytosol | 2.7.7.14 | YALI0C06303g | -
ETHAPT_SC: Ethanolaminephosphotransferase yeast specific | 0.01 1 2 Diacylglycerol yeast specific + CDPethanolamine <-> CMP + H + 0.01 phosphatidylethanolamine yeast specific | cytosol | 2.7.8.1 | - | -
PETOHM_SC: phosphatidylethanolamine N methyltransferase yeast specific | S Adenosyl L methionine + 0.01 phosphatidylethanolamine yeast specific -> S Adenosyl L homocysteine + H + 0.01 Phosphatidyl N methylethanolamine yeast specific | cytosol | 2.1.1.17 | YALI0E06061g | -
MFAPS_SC: methylene fatty acyl phospholipid synthase yeast specific | S Adenosyl L methionine + 0.01 Phosphatidyl N methylethanolamine yeast specific -> S Adenosyl L homocysteine + H + 0.01 Phosphatidyl N dimethylethanolamine | cytosol | 2.1.1.16 | YALI0E12441g | -
PMETM_SC: Phosphatidyl N methylethanolamine N methyltransferase yeast specific | S Adenosyl L methionine + 0.01 Phosphatidyl N dimethylethanolamine -> S Adenosyl L homocysteine + H + 0.01 Phosphatidylcholine yeast specific | cytosol | 2.1.1.16 | YALI0E12441g | -
GAT1_SC: glycerol 3 phosphate acyltransferase glycerol 3 phosphate yeast specific | 0.02 Decanoyl CoA n C100CoA + 0.06 Dodecanoyl CoA n C120CoA + Glycerol 3 phosphate + 0.17 Hexadecenoyl CoA n C161CoA + 0.09 Octadecynoyl CoA n C182CoA + 0.24 Octadecenoyl CoA n C181CoA + 0.27 Palmitoyl CoA n C160CoA + 0.05 Stearoyl CoA n C180CoA + 0.1 Tetradecanoyl CoA n C140CoA -> 0.01 1 Acyl sn glycerol 3 phosphate + Coenzyme A | cytosol | - | - | -
AGAT_SC: 1 Acyl glycerol 3 phosphate acyltransferase yeast specific | 0.01 1 Acyl sn glycerol 3 phosphate + 0.02 Decanoyl CoA n C100CoA + 0.06 Dodecanoyl CoA n C120CoA + 0.17 Hexadecenoyl CoA n C161CoA + 0.09 Octadecynoyl CoA n C182CoA + 0.24 Octadecenoyl CoA n C181CoA + 0.27 Palmitoyl CoA n C160CoA + 0.05 Stearoyl CoA n C180CoA + 0.1 Tetradecanoyl CoA n C140CoA -> Coenzyme A + 0.01 Phosphatidate yeast specific | cytosol | 2.3.1.51 | YALI0E18964g | -
DAGPYP_SC: diacylglycerol pyrophosphate phosphatase yeast specific | H2O + 0.01 Phosphatidate yeast specific -> 0.01 1 2 Diacylglycerol yeast specific + Phosphate | cytosol | 3.1.3.4 | YALI0B14531g or YALI0D27016g | -
DASYN_SC: CDP Diacylglycerol synthetase yeast specific | CTP + H + 0.01 Phosphatidate yeast specific <-> 0.01 CDPdiacylglycerol yeast specific + Diphosphate | cytosol | 2.7.7.41 | YALI0E14443g | -
PINOS_SC: phosphatidylinositol synthase yeast specific | 0.01 CDPdiacylglycerol yeast specific + myo -> CMP + H + 0.01 phosphatidyl 1D myo inositol yeast specific | cytosol | 2.7.8.11 | YALI0F20328g | -
PIN3K_SC: 1 phosphatidylinositol 3 kinase yeast specific | ATP + 0.01 phosphatidyl 1D myo inositol yeast specific -> ADP + H + 0.01 phosphatidyl 1D myo 3 inositol yeast specific | cytosol | 2.7.1.137 | YALI0F09559g | -
PI3P4K_SC: phosphatidylinositol 3 phosphate 4 kinase yeast specific | ATP + 0.01 phosphatidyl 1D myo 3 inositol yeast specific -> ADP + H + 0.01 phosphatidyl 1D myo inositol 3 4 bisphosphate yeast specific | cytosol | - | - | -
PIN4K_SC: phosphatidylinositol 4 kinase yeast specific | ATP + 0.01 phosphatidyl 1D myo inositol yeast specific -> ADP + H + 0.01 phosphatidyl 1D myo 4 inositol yeast specific | cytosol | 2.7.1.67 | YALI0B02376g or YALI0E28153g | -
PI4P5K_SC: phosphatidylinositol 4 phosphate 5 kinase yeast specfic | ATP + 0.01 phosphatidyl 1D myo 4 inositol yeast specific -> ADP + H + 0.01 1 Phosphatidyl D myo inositol 4 5 bisphosphate yeast specific | cytosol | 2.7.1.68 | YALI0F23573g | -
PI45BPP_SC: 1 phosphatidylinositol 4 5 bisphosphate phosphodiesterase yeast specific | H2O + 0.01 1 Phosphatidyl D myo inositol 4 5 bisphosphate yeast specific -> 0.01 1 2 Diacylglycerol yeast specific + H + 1D myo Inositol 1 4 5 trisphosphate | cytosol | 3.1.4.11 | YALI0C04180g | -
PSERS_SC: phosphatidylserine synthase yeast specific | 0.01 CDPdiacylglycerol yeast specific + L Serine <-> CMP + H + 0.01 phosphatidylserine yeast specific | cytosol | 2.7.8.8 | YALI0D08514g | -
PAK_SC: phosphatidate kinase yeast specific | ATP + 0.01 Phosphatidate yeast specific -> ADP + 0.01 diacylglycerol pyrophosphate yeast specific | cytosol | - | - | -
LPP_SC: lipid phosphate phosphatase yeast specific | 0.01 diacylglycerol pyrophosphate yeast specific + H2O -> H + 0.01 Phosphatidate yeast specific + Phosphate | cytosol | - | YALI0B14531g | -
GAT2_SC: glycerol 3 phosphate acyltransferase glycerone phosphate yeast specific | 0.02 Decanoyl CoA n C100CoA + 0.06 Dodecanoyl CoA n C120CoA + Dihydroxyacetone phosphate + 0.17 Hexadecenoyl CoA n C161CoA + 0.09 Octadecynoyl CoA n C182CoA + 0.24 Octadecenoyl CoA n C181CoA + 0.27 Palmitoyl CoA n C160CoA + 0.05 Stearoyl CoA n C180CoA + 0.1 Tetradecanoyl CoA n C140CoA -> 0.01 1 Acyl glycerone 3 phosphate yeast specific + Coenzyme A | cytosol | - | - | -
ADHAPR_SC: acyldihydroxyacetonephosphate reductase yeast specific | 0.01 1 Acyl glycerone 3 phosphate yeast specific + H + Nicotinamide adenine dinucleotide phosphate reduced -> 0.01 1 Acyl sn glycerol 3 phosphate + Nicotinamide adenine dinucleotide phosphate | cytosol | - | YALI0C00209g | -
MI1PS: myo Inositol 1 phosphate synthase | D Glucose 6 phosphate -> 1D myo Inositol 1 phosphate | cytosol | 5.5.1.4 | YALI0B04312g | -
MI1PP: myo inositol 1 phosphatase | H2O + 1D myo Inositol 1 phosphate -> myo + Phosphate | cytosol | 3.1.3.25 | YALI0D04378g | -
PIN4Kn_SC: phosphatidylinositol 4 kinase nuclear yeast specifc | ATP + 0.01 phosphatidyl 1D myo inositol yeast specific -> ADP + H + 0.01 phosphatidyl 1D myo 4 inositol yeast specific | nucleus | 2.7.1.67 | YALI0B02376g or YALI0E28153g | -
PSERDg_SC: phosphatidylserine decarboxylase yeast specific Golgi | H + 0.01 phosphatidylserine yeast specific -> CO2 + 0.01 phosphatidylethanolamine yeast specific | Golgi_Apparatus | 4.1.1.65 | YALI0D03480g or YALI0D21604g | -
PSERDv_SC: phosphatidylserine decarboxylase yeast specific vacuolar | H + 0.01 phosphatidylserine yeast specific -> CO2 + 0.01 phosphatidylethanolamine yeast specific | vacuole | 4.1.1.65 | YALI0D03480g or YALI0D21604g | -